Pentose phosphate pathway in Arabidopsis thaliana
Subsystem of Model Exported from COBRA Toolbox (emilpaulitz/PCM), a genome-scale metabolic model of Arabidopsis thaliana. It holds 10 reactions and 9 genes.

1. 6-Phosphogluconolactonase (6PGL_h), EC 3.1.1.31
   H2O, water + Glucono-delta-lactone-6-phosphate → H+, proton + 6-Phospho-D-gluconate  (chloroplast)
   Genes: LOC117933091

2. ATP:D-fructose-6-phosphate 1-phosphotransferase (R00756), EC 2.7.1.11
   Adenosine 5-triphosphate + H+, proton + D-Fructose 6-phosphate → Adenosine 5-diphosphate + Fructose 1,6-bisphosphate  (chloroplast)
   Genes: LOC117919188 or LOC117925246 or LOC117929702 or LOC117933546

3. D-Ribose 1,5-phosphomutase (R01057), EC 5.4.2.2
   alpha-D-Ribose 1-phosphate ⇌ 2 H+, proton + D-Ribose 5-phosphate  (chloroplast)
   Genes: PGM

4. 6PG dehydrogenase (6PGDHNAD_h), EC 1.1.1.44
   NAD+ + 6-Phospho-D-gluconate ⇌ NADH + CO2, carbon dioxide + Ribulose 5-phosphate  (chloroplast)
   Genes: lcl_NC_048432.1_prot_XP_034672644.1_1338

5. 6PG dehydrogenase (6PGDHNADP_h), EC 1.1.1.44
   NADP+ + 6-Phospho-D-gluconate ⇌ NADPH + CO2, carbon dioxide + Ribulose 5-phosphate  (chloroplast)
   Genes: lcl_NC_048432.1_prot_XP_034672644.1_1338

6. D-glyceraldehyde 3-phosphate:NADP+ oxidoreductase (R01058), EC 1.2.1.9, 1.2.1.90
   H2O, water + NADP+ + Glyceraldehyde 3-phosphate → NADPH + 2 H+, proton + 3-Phosphoglycerate  (chloroplast)
   Note: Imported from aragem model, gpr from Uniprot

7. beta-D-glucose:NAD+ 1-oxoreductase (R01520), EC 1.1.1.47
   NAD+ + beta-D-Glucose → NADH + H+, proton + D-Glucono-1,5-lactone  (chloroplast)
   Genes: GRMZM2G177077_T01.CDS
   Note: Evidence and GPR from Uniprot or BRENDA

8. D-glucono-1,5-lactone lactonohydrolase (R01519), EC 3.1.1.17
   H2O, water + D-Glucono-1,5-lactone → D-Gluconic acid  (chloroplast)
   Note: Evidence and GPR from Uniprot or BRENDA

9. ATP:D-gluconate 6-phosphotransferase (R01737), EC 2.7.1.12
   Adenosine 5-triphosphate + D-Gluconic acid → Adenosine 5-diphosphate + 2 H+, proton + 6-Phospho-D-gluconate  (chloroplast)
   Genes: Potri.019G048200
   Note: Evidence and GPR from Uniprot or BRENDA

10. beta-D-glucose:NADP+ 1-oxoreductase (R01521), EC 1.1.1.47
   NADP+ + beta-D-Glucose → NADPH + H+, proton + D-Glucono-1,5-lactone  (chloroplast)
   Genes: GRMZM2G177077_T01.CDS
   Note: Evidence and GPR from Uniprot or BRENDA